B_wexlerae (DriesClose/Validation-PaRMMoSaHN): mandelate degradation I
Organism: an organism or community that the file does not name
11 reactions and 1 gene.

1. 4-hydroxybenzaldehyde:NAD+ oxidoreductase (rxn00957_c0), EC 1.2.1.28
   H2O + NAD + p-Hydroxybenzaldehyde <-> 2 H+ + NADH + 4-Hydroxybenzoate  (cytosol)
   Genes: KMAKEL_18435
   KEGG R01293; MetaNetX MNXR105209

2. 4-Hydroxybenzaldehyde:NADP+ oxidoreductase (rxn00958_c0), EC 1.2.1.7
   H2O + NADP + p-Hydroxybenzaldehyde <-> 2 H+ + NADPH + 4-Hydroxybenzoate  (cytosol)
   Genes: KMAKEL_18435
   KEGG R01294; MetaNetX MNXR106904

3. Benzaldehyde:NAD+ oxidoreductase (rxn01032_c0), EC 1.2.1.28
   H2O + NAD + Benzaldehyde <-> 2 H+ + NADH + Benzoate  (cytosol)
   Genes: KMAKEL_18435
   KEGG R01419, R01486; MetaNetX MNXR96365

4. benzaldehyde:NADP+ oxidoreductase (rxn01033_c0), EC 1.2.1.7
   H2O + NADP + Benzaldehyde <-> 2 H+ + NADPH + Benzoate  (cytosol)
   Genes: KMAKEL_18435
   KEGG R01420; MetaNetX MNXR106982

5. p-Methylbenzaldehyde:NADP+ oxidoreductase (rxn03601_c0), EC 1.2.1.7
   H2O + NADP + p-Tolualdehyde <-> 2 H+ + NADPH + Toluate  (cytosol)
   Genes: KMAKEL_18435
   KEGG R05289; MetaNetX MNXR109459

6. Benzaldehyde dehydrogenase (rxn12782_c0), EC 1.2.1.7
   H2O + NAD + p-Tolualdehyde <-> 2 H+ + NADH + Toluate  (cytosol)
   Genes: KMAKEL_18435
   MetaNetX MNXR95031

7. rxn03934 (rxn03934_c0), EC 1.2.1.7
   H2O + NADP + o-Tolualdehyde <-> 2 H+ + NADPH + o-Toluate  (cytosol)
   Genes: KMAKEL_18435
   KEGG R05663; MetaNetX MNXR109745

8. rxn03935 (rxn03935_c0), EC 1.2.1.7
   H2O + NADP + m-Tolualdehyde <-> 2 H+ + NADPH + m-toluate  (cytosol)
   Genes: KMAKEL_18435
   KEGG R05664; MetaNetX MNXR109746

9. Benzaldehyde dehydrogenase (rxn12781_c0), EC 1.2.1.7
   H2O + NAD + m-Tolualdehyde <-> 2 H+ + NADH + m-toluate  (cytosol)
   Genes: KMAKEL_18435
   MetaNetX MNXR94915

10. 3-hydroxybenzaldehyde:NADP+ oxidoreductase (rxn07481_c0), EC 1.2.1.7
   H2O + NADP + 3-Hydroxybenzaldehyde <-> 2 H+ + NADPH + 3-Hydroxybenzoate  (cytosol)
   Genes: KMAKEL_18435
   KEGG R07666; MetaNetX MNXR111261

11. 3-hydroxybenzaldehyde:NAD+ oxidoreductase (rxn07482_c0), EC 1.2.1.28
   H2O + NAD + 3-Hydroxybenzaldehyde <-> 2 H+ + NADH + 3-Hydroxybenzoate  (cytosol)
   Genes: KMAKEL_18435
   KEGG R07667; MetaNetX MNXR111262